BC (cumbof/muODE): purine nucleobases degradation II (anaerobic)
Organism: an organism or community that the file does not name
10 reactions and 6 genes.

- Phosphate + Acetyl-CoA <-> CoA + Acetylphosphate in the cytosol. acetyl-CoA:phosphate acetyltransferase (EC 2.3.1.8), encoded by CP022412_2_1053. KEGG R00230; MetaNetX MNXR103319.
- ATP + Acetate <-> ADP + Acetylphosphate in the cytosol. ATP:acetate phosphotransferase (EC 2.7.2.1), encoded by CP022412_2_1054 or CP022412_2_2479. KEGG R00315; MetaNetX MNXR95269.
- NADP + 5-10-Methylenetetrahydrofolate <-> NADPH + 5-10-Methenyltetrahydrofolate in the cytosol. 5,10-methylenetetrahydrofolate:NADP+ oxidoreductase (EC 1.5.1.5), encoded by CP022412_2_3201. KEGG R01220; MetaNetX MNXR101749.
- H2O + 5-10-Methenyltetrahydrofolate <-> H+ + 10-Formyltetrahydrofolate in the cytosol. 5,10-Methenyltetrahydrofolate 5-hydrolase(decyclizing) (EC 3.5.4.9), encoded by CP022412_2_3201. KEGG R01655; MetaNetX MNXR101748.
- H2O + 10-Formyltetrahydrofolate -> H+ + Formate + Tetrahydrofolate in the cytosol. 10-Formyltetrahydrofolate amidohydrolase (EC 3.5.1.10), encoded by CP022412_2_2978. KEGG R00944; MetaNetX MNXR99669.
- H2O + Glycine + 5-10-Methylenetetrahydrofolate <-> L-Serine + Tetrahydrofolate in the cytosol. 5,10-Methylenetetrahydrofolate:glycine hydroxymethyltransferase (EC 2.1.2.1), encoded by CP022412_2_2501. KEGG R00945; MetaNetX MNXR100142.
- L-Serine + H4MPT -> H2O + Glycine + 5,10-Methylenetetrahydromethanopterin in the cytosol. 5,10-methylenetetrahydromethanopterin:glycine hydroxymethyltransferase (EC 2.1.2.1), encoded by CP022412_2_2501. Closed in the default model.
- ATP + Propionate <-> ADP + Propionyl phosphate in the cytosol. ATP:propanoate phosphotransferase (EC 2.7.2.15, 2.7.2.1), encoded by CP022412_2_1054 or CP022412_2_2479. KEGG R01353; MetaNetX MNXR106946.
- CO2 + H+ + Acetyl-CoA + 2 Reducedferredoxin <-> Pyruvate + CoA + 2 Oxidizedferredoxin in the cytosol. pyruvate ferredoxin oxidoreductase (EC 1.2.7.1), no gene assigned.
- H2O + 2-iminiopropanoate -> Pyruvate + NH3 in the cytosol. 2-iminopropanoate deaminase (EC 3.5.99.10), no gene assigned.

Genes: CP022412_2_1053, CP022412_2_1054, CP022412_2_2479, CP022412_2_2978, CP022412_2_2501, CP022412_2_3201